Threonine and Lysine Metabolism in Mogibacterium timidum ATCC 33093
Subsystem of EMBL GEMs Mogibacterium timidum ATCC 33093, a genome-scale metabolic model of Mogibacterium timidum ATCC 33093. It holds 12 reactions and 8 genes.
The model file names no subsystems; reactions are grouped by the subsystem or pathway that their identifiers have in BiGG, VMH, KEGG or MetaCyc, so a group may be only a fragment of its pathway.

reaction | equation | compartment | EC | gene rule | PMID
ASPK: Aspartate kinase | L-Aspartate + ATP <-> 4-Phospho-L-aspartate + ADP | cytosol | 2.7.2.4 | HMPREF0581_RS04025 | -
ASAD: Aspartate-semialdehyde dehydrogenase | L-Aspartate 4-semialdehyde + NADP+ + Phosphate <-> 4-Phospho-L-aspartate + H+ + NADPH | cytosol | 1.2.1.11 | HMPREF0581_RS04020 | -
ATHRDHr: L-allo-threonine dehydrogenase | L-Allo-threonine + NADP+ <-> L-2-Amino-3-oxobutanoate + H+ + NADPH | cytosol | 1.1.1.381 | HMPREF0581_RS02370 | -
HSDy: Homoserine dehydrogenase (NADPH) | L-Homoserine + NADP+ <-> L-Aspartate 4-semialdehyde + H+ + NADPH | cytosol | 1.1.1.3 | HMPREF0581_RS04030 | -
DHDPS: Dihydrodipicolinate synthase | L-Aspartate 4-semialdehyde + Pyruvate -> 2,3-Dihydrodipicolinate + H+ + 2 H2O | cytosol | - | - | -
DHDPRy: Dihydrodipicolinate reductase (NADPH) | 2,3-Dihydrodipicolinate + H+ + NADPH -> NADP+ + 2,3,4,5-Tetrahydrodipicolinate | cytosol | 1.3.1.26 | dapB | -
THDPS: Tetrahydrodipicolinate succinylase | H2O + Succinyl-CoA + 2,3,4,5-Tetrahydrodipicolinate -> CoA + N-Succinyl-2-L-amino-6-oxoheptanedioate | cytosol | 2.3.1.117 | - | -
SDPTA: Succinyldiaminopimelate transaminase | 2-Oxoglutarate + N-Succinyl-LL-2,6-diaminoheptanedioate <-> L-Glutamate + N-Succinyl-2-L-amino-6-oxoheptanedioate | cytosol | 2.6.1.17 | - | -
LYSDC: Lysine decarboxylase | H+ + L-Lysine -> 1,5-Diaminopentane + CO2 | cytosol | 4.1.1.18 | WP_083844311.1 | -
SDPDS: Succinyl-diaminopimelate desuccinylase | H2O + N-Succinyl-LL-2,6-diaminoheptanedioate -> LL-2,6-Diaminoheptanedioate + Succinate | cytosol | 3.5.1.18 | pepV | -
DAPE: Diaminopimelate epimerase | LL-2,6-Diaminoheptanedioate <-> Meso-2,6-Diaminoheptanedioate | cytosol | 5.1.1.7 | - | -
THRS: Threonine synthase | H2O + O-Phospho-L-homoserine -> Phosphate + L-Threonine | cytosol | 4.2.3.1 | WP_084645343.1 | -

Genes: HMPREF0581_RS04020, HMPREF0581_RS04025, HMPREF0581_RS02370, dapB, HMPREF0581_RS04030, WP_083844311.1, pepV, WP_084645343.1